A KEGG organism pathway
Organism: Pseudolysobacter antarcticus (Prokaryotes > Bacteria > other Gammaproteobacteria > Pseudolysobacter)
Projected from a reference pathway through KEGG orthologs, so not all of it need apply to this organism.
Only part of this genome's gene assignments is listed here.

Reaction sequence 1:
1) beta-D-Glucose 6-phosphate => D-Glucono-1,5-lactone 6-phosphate. beta-D-Glucose 6-phosphate + NADP+ <=> D-Glucono-1,5-lactone 6-phosphate + NADPH + H+ (R02736, EC 1.1.1.363, 1.1.1.49). Catalysed by glucose-6-phosphate 1-dehydrogenase: zwf (ELE36_04855), zwf (ELE36_06660). Alternatively: beta-D-Glucose 6-phosphate + NAD+ <=> D-Glucono-1,5-lactone 6-phosphate + NADH + H+ (R10907, EC 1.1.1.363). Catalysed by glucose-6-phosphate 1-dehydrogenase: zwf.
2) D-Glucono-1,5-lactone 6-phosphate => 6-Phospho-D-gluconate. D-Glucono-1,5-lactone 6-phosphate + H2O <=> 6-Phospho-D-gluconate (R02035, EC 3.1.1.31). Catalysed by 6-phosphogluconolactonase: pgl (ELE36_04850).
3) 6-Phospho-D-gluconate => D-Ribulose 5-phosphate. 6-Phospho-D-gluconate + NADP+ <=> D-Ribulose 5-phosphate + CO2 + NADPH + H+ (R01528, EC 1.1.1.44). Catalysed by 6-phosphogluconate dehydrogenase: gnd (ELE36_06675). Alternatively: 6-Phospho-D-gluconate + NAD+ <=> D-Ribulose 5-phosphate + CO2 + NADH + H+ (R10221, EC 1.1.1.343). Catalysed by 6-phosphogluconate dehydrogenase: gnd.
4) D-Ribulose 5-phosphate <=> D-Xylulose 5-phosphate (R01529, EC 5.1.3.1). Catalysed by ribulose-phosphate 3-epimerase: ELE36_17705.
5) From the product of step 3: D-Ribulose 5-phosphate <=> D-Ribose 5-phosphate. D-Ribose 5-phosphate <=> D-Ribulose 5-phosphate (R01056, EC 5.3.1.6). Catalysed by ribose 5-phosphate isomerase A: rpiA (ELE36_02685).
6) D-Ribose 5-phosphate + D-Xylulose 5-phosphate <=> Sedoheptulose 7-phosphate + D-Glyceraldehyde 3-phosphate. Sedoheptulose 7-phosphate + D-Glyceraldehyde 3-phosphate <=> D-Ribose 5-phosphate + D-Xylulose 5-phosphate (R01641, EC 2.2.1.1). Catalysed by transketolase: tkt (ELE36_06670), tkt (ELE36_17325).
7) Sedoheptulose 7-phosphate + D-Glyceraldehyde 3-phosphate <=> D-Erythrose 4-phosphate + D-Fructose 6-phosphate (R08575, EC 2.2.1.2). Catalysed by transaldolase: tal (ELE36_13430).
8) D-Erythrose 4-phosphate + D-Xylulose 5-phosphate <=> D-Fructose 6-phosphate + D-Glyceraldehyde 3-phosphate. D-Fructose 6-phosphate + D-Glyceraldehyde 3-phosphate <=> D-Erythrose 4-phosphate + D-Xylulose 5-phosphate (R01067, EC 2.2.1.1). Catalysed by transketolase: tkt.
9) D-Fructose 6-phosphate <=> alpha-D-Glucose 6-phosphate. alpha-D-Glucose 6-phosphate <=> D-Fructose 6-phosphate (R13199, EC 5.3.1.9). Catalysed by glucose-6-phosphate isomerase: ELE36_13435.
10) alpha-D-Glucose 6-phosphate <=> beta-D-Glucose 6-phosphate (R02739, EC 5.3.1.9). Catalysed by glucose-6-phosphate isomerase: ELE36_13435.

Reaction sequence 2:
1) alpha-D-Glucose => alpha-D-Glucose 6-phosphate. ATP + alpha-D-Glucose <=> ADP + alpha-D-Glucose 6-phosphate (R01786, EC 2.7.1.2). Catalysed by glucokinase: glk (ELE36_04820), glk (ELE36_12170).
2) alpha-D-Glucose 6-phosphate <=> D-Fructose 6-phosphate. Reaction R13199 (ELE36_13435), as in step 9 of reaction sequence 1.
3) D-Fructose 6-phosphate => D-Fructose 1,6-bisphosphate. ATP + D-Fructose 6-phosphate <=> ADP + D-Fructose 1,6-bisphosphate (R00756, EC 2.7.1.11). Catalysed by ATP-dependent phosphofructokinase / diphosphate-dependent phosphofructokinase: ELE36_01910.
4) D-Fructose 1,6-bisphosphate <=> Glycerone phosphate + D-Glyceraldehyde 3-phosphate (R01068, EC 4.1.2.13). Catalysed by fructose-bisphosphate aldolase, class I: ELE36_17275.
5) Glycerone phosphate <=> D-Glyceraldehyde 3-phosphate. D-Glyceraldehyde 3-phosphate <=> Glycerone phosphate (R01015, EC 5.3.1.1). Catalysed by triosephosphate isomerase (TIM): ELE36_13835.
6) D-Glyceraldehyde 3-phosphate <=> 3-Phospho-D-glyceroyl phosphate. D-Glyceraldehyde 3-phosphate + Orthophosphate + NAD+ <=> 3-Phospho-D-glyceroyl phosphate + NADH + H+ (R01061, EC 1.2.1.12). Catalysed by glyceraldehyde 3-phosphate dehydrogenase (phosphorylating): gap (ELE36_17320).
7) 3-Phospho-D-glyceroyl phosphate <=> 3-Phospho-D-glycerate. ATP + 3-Phospho-D-glycerate <=> ADP + 3-Phospho-D-glyceroyl phosphate (R01512, EC 2.7.2.3). Catalysed by phosphoglycerate kinase: ELE36_17300.
8) 3-Phospho-D-glycerate <=> 2-Phospho-D-glycerate. 2-Phospho-D-glycerate <=> 3-Phospho-D-glycerate (R01518, EC 5.4.2.12). Catalysed by 2,3-bisphosphoglycerate-independent phosphoglycerate mutase: ELE36_18585.
9) 2-Phospho-D-glycerate <=> Phosphoenolpyruvate. 2-Phospho-D-glycerate <=> Phosphoenolpyruvate + H2O (R00658, EC 4.2.1.11). Catalysed by enolase 1/2/3: ELE36_11575.
10) Phosphoenolpyruvate => Pyruvate. ATP + Pyruvate <=> ADP + Phosphoenolpyruvate (R00200, EC 2.7.1.40). Catalysed by pyruvate kinase: pyk (ELE36_17285).

Reaction sequence 3:
1) Acetyl-CoA + Oxaloacetate <=> Citrate. Citrate + CoA <=> Acetyl-CoA + H2O + Oxaloacetate (R00351, EC 2.3.3.1, 2.3.3.5). Catalysed by citrate synthase: ELE36_17420; 2-methylcitrate synthase: ELE36_14755.
2) Citrate => Isocitrate. Citrate <=> cis-Aconitate + H2O (R01325, EC 4.2.1.3). Catalysed by aconitate hydratase A / 2-methylisocitrate dehydratase: acnA (ELE36_09170). Then: Isocitrate <=> cis-Aconitate + H2O (R01900, EC 4.2.1.3). Catalysed by aconitate hydratase A / 2-methylisocitrate dehydratase: acnA. Alternatively: Citrate <=> Isocitrate (R01324, EC 4.2.1.3). Catalysed by aconitate hydratase A / 2-methylisocitrate dehydratase: acnA.
3) Isocitrate => 2-Oxoglutarate. Isocitrate + NADP+ <=> Oxalosuccinate + NADPH + H+ (R01899, EC 1.1.1.42). Catalysed by isocitrate dehydrogenase: ELE36_19120. Then: Oxalosuccinate <=> 2-Oxoglutarate + CO2 (R00268, EC 1.1.1.42). Catalysed by isocitrate dehydrogenase: ELE36_19120. Alternatively: Isocitrate + NADP+ <=> 2-Oxoglutarate + CO2 + NADPH + H+ (R00267, EC 1.1.1.42). Catalysed by isocitrate dehydrogenase: ELE36_19120. Alternatively: Isocitrate + NAD+ <=> 2-Oxoglutarate + CO2 + NADH + H+ (R00709, EC 1.1.1.41). Catalysed by isocitrate dehydrogenase (NAD+): ELE36_11505.
4) 2-Oxoglutarate + Enzyme N6-(lipoyl)lysine => [Dihydrolipoyllysine-residue succinyltransferase] S-succinyldihydrolipoyllysine. 2-Oxoglutarate + Thiamin diphosphate <=> 3-Carboxy-1-hydroxypropyl-ThPP + CO2 (R00621, EC 1.2.4.2). Catalysed by 2-oxoglutarate dehydrogenase E1 component: ELE36_08910. Then: 3-Carboxy-1-hydroxypropyl-ThPP + Enzyme N6-(lipoyl)lysine <=> [Dihydrolipoyllysine-residue succinyltransferase] S-succinyldihydrolipoyllysine + Thiamin diphosphate (R03316, EC 1.2.4.2). Catalysed by 2-oxoglutarate dehydrogenase E1 component: ELE36_08910. Alternatively: 2-Oxoglutarate + Enzyme N6-(lipoyl)lysine <=> [Dihydrolipoyllysine-residue succinyltransferase] S-succinyldihydrolipoyllysine + CO2 (R01700, EC 1.2.4.2). Catalysed by 2-oxoglutarate dehydrogenase E1 component: ELE36_08910.
5) [Dihydrolipoyllysine-residue succinyltransferase] S-succinyldihydrolipoyllysine => Succinyl-CoA + Enzyme N6-(dihydrolipoyl)lysine. Succinyl-CoA + Enzyme N6-(dihydrolipoyl)lysine <=> CoA + [Dihydrolipoyllysine-residue succinyltransferase] S-succinyldihydrolipoyllysine (R02570, EC 2.3.1.61). Catalysed by 2-oxoglutarate dehydrogenase E2 component (dihydrolipoamide succinyltransferase): odhB (ELE36_08905).
6) Enzyme N6-(dihydrolipoyl)lysine => Enzyme N6-(lipoyl)lysine. Enzyme N6-(dihydrolipoyl)lysine + NAD+ <=> Enzyme N6-(lipoyl)lysine + NADH + H+ (R07618, EC 1.8.1.4). Catalysed by dihydrolipoyl dehydrogenase: lpdA (ELE36_08900), lpdA (ELE36_17770).
Alternative to steps 4-5: 2-Oxoglutarate <=> Succinyl-CoA. 2 Reduced ferredoxin + Succinyl-CoA + CO2 + 2 H+ <=> 2 Oxidized ferredoxin + 2-Oxoglutarate + CoA (R01197, EC 1.2.7.11, 1.2.7.3). Catalysed by 2-oxoglutarate/2-oxoacid ferredoxin oxidoreductase subunit alpha: ELE36_18225; 2-oxoglutarate/2-oxoacid ferredoxin oxidoreductase subunit beta: ELE36_18230.
7) Succinyl-CoA <=> Succinate. ATP + Succinate + CoA <=> ADP + Orthophosphate + Succinyl-CoA (R00405, EC 6.2.1.5). Catalysed by succinyl-CoA synthetase alpha subunit: sucD (ELE36_03910); succinyl-CoA synthetase beta subunit: ELE36_03905.
8) Succinate <=> Fumarate. Quinone + Succinate <=> Hydroquinone + Fumarate (R02164, EC 1.3.5.1). Catalysed by succinate dehydrogenase flavoprotein subunit: ELE36_08385; succinate dehydrogenase iron-sulfur subunit: ELE36_08390; succinate dehydrogenase cytochrome b subunit: sdhC (ELE36_08375); succinate dehydrogenase membrane anchor subunit: sdhD (ELE36_08380).
9) Fumarate <=> (S)-Malate. (S)-Malate <=> Fumarate + H2O (R01082, EC 4.2.1.2). Catalysed by fumarate hydratase, class I: ELE36_10025; fumarate hydratase, class II: ELE36_08930.
10) (S)-Malate <=> Oxaloacetate. (S)-Malate + NAD+ <=> Oxaloacetate + NADH + H+ (R00342, EC 1.1.1.37). Catalysed by malate dehydrogenase: ELE36_14805.

Reaction sequence 4 (genes listed for only part of it):
1) Oxaloacetate + Propanoyl-CoA <=> 2-Methylcitrate. 2-Methylcitrate + CoA <=> Propanoyl-CoA + Oxaloacetate + H2O (R00931, EC 2.3.3.5). Catalysed by 2-methylcitrate synthase: ELE36_14755.
2) 2-Methylcitrate => 2-Methyl-trans-aconitate. Reaction R11263.
3) 2-Methyl-trans-aconitate => (Z)-But-2-ene-1,2,3-tricarboxylate. Reaction R11264.
Alternative to steps 2-3: 2-Methylcitrate => (Z)-But-2-ene-1,2,3-tricarboxylate. 2-Methylcitrate <=> (Z)-But-2-ene-1,2,3-tricarboxylate + H2O (R04424, EC 4.2.1.79). Catalysed by 2-methylcitrate dehydratase: ELE36_05370.
4) (Z)-But-2-ene-1,2,3-tricarboxylate <=> (2S,3R)-3-Hydroxybutane-1,2,3-tricarboxylate. (2S,3R)-3-Hydroxybutane-1,2,3-tricarboxylate <=> (Z)-But-2-ene-1,2,3-tricarboxylate + H2O (R04425, EC 4.2.1.99). Catalysed by aconitate hydratase A / 2-methylisocitrate dehydratase: acnA.
5) (2S,3R)-3-Hydroxybutane-1,2,3-tricarboxylate <=> Succinate. (2S,3R)-3-Hydroxybutane-1,2,3-tricarboxylate <=> Pyruvate + Succinate (R00409, EC 4.1.3.30). Catalysed by isocitrate/methylisocitrate lyase: aceA (ELE36_00630); methylisocitrate lyase: prpB (ELE36_14765).
6) Succinate <=> Fumarate. Reaction R02164 (ELE36_08385, ELE36_08390, sdhC, sdhD), as in step 8 of reaction sequence 3.
7) Fumarate <=> (S)-Malate. Reaction R01082 (ELE36_10025, ELE36_08930), as in step 9 of reaction sequence 3.
8) (S)-Malate <=> Oxaloacetate. Reaction R00342 (ELE36_14805), as in step 10 of reaction sequence 3.

Reaction sequence 5:
1) Acetyl-CoA + Oxaloacetate <=> Citrate. Reaction R00351 (ELE36_17420, ELE36_14755), as in step 1 of reaction sequence 3.
2) Citrate => cis-Aconitate. Reaction R01325 (acnA), as in step 2 of reaction sequence 3.
3) cis-Aconitate => Isocitrate. Reaction R01900 (acnA), as in step 2 of reaction sequence 3.
4) Isocitrate => Glyoxylate. Isocitrate <=> Succinate + Glyoxylate (R00479, EC 4.1.3.1). Catalysed by isocitrate/methylisocitrate lyase: aceA.
5) Acetyl-CoA + Glyoxylate <=> (S)-Malate. (S)-Malate + CoA <=> Acetyl-CoA + H2O + Glyoxylate (R00472, EC 2.3.3.9). Catalysed by malate synthase: aceB (ELE36_00625).
6) (S)-Malate <=> Oxaloacetate. Reaction R00342 (ELE36_14805), as in step 10 of reaction sequence 3.

Reaction sequence 6:
1) beta-D-Glucose 6-phosphate => D-Glucono-1,5-lactone 6-phosphate. Reaction R02736 (zwf), as in step 1 of reaction sequence 1.
2) D-Glucono-1,5-lactone 6-phosphate => 6-Phospho-D-gluconate. Reaction R02035 (pgl), as in step 2 of reaction sequence 1.
3) 6-Phospho-D-gluconate => 2-Dehydro-3-deoxy-6-phospho-D-gluconate. 6-Phospho-D-gluconate <=> 2-Dehydro-3-deoxy-6-phospho-D-gluconate + H2O (R02036, EC 4.2.1.12). Catalysed by phosphogluconate dehydratase: ELE36_04845.
4) 2-Dehydro-3-deoxy-6-phospho-D-gluconate <=> D-Glyceraldehyde 3-phosphate + Pyruvate (R05605, EC 4.1.2.14). Catalysed by 2-dehydro-3-deoxyphosphogluconate aldolase / (4S)-4-hydroxy-2-oxoglutarate aldolase: eda (ELE36_04840).

Reaction sequence 7:
1) Glycine + Lipoylprotein <=> [Protein]-S8-aminomethyldihydrolipoyllysine + CO2 (R03425, EC 1.4.4.2). Catalysed by glycine cleavage system P protein (glycine dehydrogenase) subunit 1: ELE36_03365; glycine cleavage system P protein (glycine dehydrogenase) subunit 2: ELE36_05770.
2) [Protein]-S8-aminomethyldihydrolipoyllysine + Tetrahydrofolate <=> Dihydrolipoylprotein + 5,10-Methylenetetrahydrofolate + Ammonia (R04125, EC 2.1.2.10). Catalysed by glycine cleavage system T protein (aminomethyltransferase): gcvT (ELE36_03355).
3) Dihydrolipoylprotein => Lipoylprotein. Dihydrolipoylprotein + NAD+ <=> Lipoylprotein + NADH + H+ (R03815, EC 1.8.1.4). Catalysed by dihydrolipoyl dehydrogenase: lpdA.
4) From the substrate of step 2: Glycine + Tetrahydrofolate => Ammonia + 5,10-Methylenetetrahydrofolate. Glycine + Tetrahydrofolate + NAD+ <=> 5,10-Methylenetetrahydrofolate + Ammonia + CO2 + NADH + H+ (R01221, EC 1.4.1.27). Catalysed by glycine cleavage system P protein (glycine dehydrogenase) subunit 1: ELE36_03365; glycine cleavage system P protein (glycine dehydrogenase) subunit 2: ELE36_05770; dihydrolipoyl dehydrogenase: lpdA; glycine cleavage system T protein (aminomethyltransferase): gcvT; glycine cleavage system H protein: gcvH (ELE36_03360).

Reaction sequence 8 (genes listed for only part of it):
1) CO2 + D-Ribulose 1,5-bisphosphate => 3-Phospho-D-glycerate. Reaction R00024.
2) 3-Phospho-D-glycerate <=> 3-Phospho-D-glyceroyl phosphate. Reaction R01512 (ELE36_17300), as in step 7 of reaction sequence 2.
3) 3-Phospho-D-glyceroyl phosphate <=> D-Glyceraldehyde 3-phosphate. Reaction R01061 (gap), as in step 6 of reaction sequence 2.
4) D-Glyceraldehyde 3-phosphate <=> Glycerone phosphate. Reaction R01015 (ELE36_13835), as in step 5 of reaction sequence 2.
5) D-Glyceraldehyde 3-phosphate + Glycerone phosphate <=> D-Fructose 1,6-bisphosphate. Reaction R01068 (ELE36_17275), as in step 4 of reaction sequence 2.
6) D-Fructose 1,6-bisphosphate => D-Fructose 6-phosphate. D-Fructose 1,6-bisphosphate + H2O <=> D-Fructose 6-phosphate + Orthophosphate (R00762, EC 3.1.3.11). Catalysed by fructose-1,6-bisphosphatase I: ELE36_00215.
7) D-Fructose 6-phosphate + D-Glyceraldehyde 3-phosphate <=> D-Erythrose 4-phosphate + D-Xylulose 5-phosphate. Reaction R01067 (tkt), as in step 8 of reaction sequence 1.
8) D-Erythrose 4-phosphate + Glycerone phosphate => Sedoheptulose 1,7-bisphosphate. Sedoheptulose 1,7-bisphosphate <=> Glycerone phosphate + D-Erythrose 4-phosphate (R01829, EC 4.1.2.13). Catalysed by fructose-bisphosphate aldolase, class I: ELE36_17275.
9) From the product of step 7: D-Erythrose 4-phosphate + D-Fructose 6-phosphate <=> Sedoheptulose 7-phosphate + D-Glyceraldehyde 3-phosphate. Reaction R08575 (tal), as in step 7 of reaction sequence 1.
10) From the product of step 8: Sedoheptulose 1,7-bisphosphate => Sedoheptulose 7-phosphate. Reaction R01845.
11) Sedoheptulose 7-phosphate + D-Glyceraldehyde 3-phosphate <=> D-Ribose 5-phosphate + D-Xylulose 5-phosphate. Reaction R01641 (tkt), as in step 6 of reaction sequence 1.
12) D-Ribose 5-phosphate <=> D-Ribulose 5-phosphate. Reaction R01056 (rpiA), as in step 5 of reaction sequence 1.
13) From the product of step 11: D-Xylulose 5-phosphate <=> D-Ribulose 5-phosphate. Reaction R01529 (ELE36_17705), as in step 4 of reaction sequence 1.
14) D-Ribulose 5-phosphate => D-Ribulose 1,5-bisphosphate. Reaction R01523.

Reaction sequence 9 (genes listed for only part of it):
1) Acetyl-CoA <=> Pyruvate. 2 Reduced ferredoxin + Acetyl-CoA + CO2 + 2 H+ <=> 2 Oxidized ferredoxin + Pyruvate + CoA (R01196, EC 1.2.7.11). Catalysed by 2-oxoglutarate/2-oxoacid ferredoxin oxidoreductase subunit alpha: ELE36_18225; 2-oxoglutarate/2-oxoacid ferredoxin oxidoreductase subunit beta: ELE36_18230.
2) Pyruvate => Phosphoenolpyruvate. ATP + Pyruvate + H2O <=> AMP + Phosphoenolpyruvate + Orthophosphate (R00199, EC 2.7.9.2). Catalysed by pyruvate, water dikinase: ELE36_07670.
3) Phosphoenolpyruvate => Oxaloacetate. Orthophosphate + Oxaloacetate <=> H2O + Phosphoenolpyruvate + CO2 (R00345, EC 4.1.1.31). Catalysed by phosphoenolpyruvate carboxylase: ELE36_11235.
4) Oxaloacetate <=> (S)-Malate. Reaction R00342 (ELE36_14805), as in step 10 of reaction sequence 3.
5) (S)-Malate <=> Fumarate. Reaction R01082 (ELE36_10025, ELE36_08930), as in step 9 of reaction sequence 3.
6) Fumarate <=> Succinate. Reaction R02164 (ELE36_08385, ELE36_08390, sdhC, sdhD), as in step 8 of reaction sequence 3.
7) Succinate <=> Succinyl-CoA. Reaction R00405 (sucD, ELE36_03905), as in step 7 of reaction sequence 3.
8) Succinyl-CoA <=> 2-Oxoglutarate. Reaction R01197 (ELE36_18225, ELE36_18230), as in the alternative to steps 4-5 of reaction sequence 3.
9) 2-Oxoglutarate <=> Isocitrate. Reaction R00267 (ELE36_19120), as in step 3 of reaction sequence 3.
10) Isocitrate => cis-Aconitate. Reaction R01900 (acnA), as in step 2 of reaction sequence 3.
11) cis-Aconitate => Citrate. Reaction R01325 (acnA), as in step 2 of reaction sequence 3.
12) Citrate => (3S)-Citryl-CoA. Reaction R01322.
13) (3S)-Citryl-CoA => Oxaloacetate + Acetyl-CoA. Reaction R00354.

Reaction sequence 10 (genes listed for only part of it):
1) 3-Phospho-D-glycerate => 3-Phosphonooxypyruvate. 3-Phospho-D-glycerate + NAD+ <=> 3-Phosphonooxypyruvate + NADH + H+ (R01513, EC 1.1.1.95). Catalysed by D-3-phosphoglycerate dehydrogenase / 2-oxoglutarate reductase: ELE36_08195.
2) 3-Phosphonooxypyruvate => O-Phospho-L-serine. O-Phospho-L-serine + 2-Oxoglutarate <=> 3-Phosphonooxypyruvate + L-Glutamate (R04173, EC 2.6.1.52). Catalysed by phosphoserine aminotransferase: serC (ELE36_08190).
3) O-Phospho-L-serine => L-Serine. Reaction R00582.

Further reactions:
Acetyl-CoA => Malonyl-CoA. ATP + Acetyl-CoA + HCO3- <=> ADP + Orthophosphate + Malonyl-CoA (R00742, EC 6.4.1.2). Catalysed by acetyl-CoA carboxylase, biotin carboxylase subunit: accC (ELE36_17895); acetyl-CoA carboxylase carboxyl transferase subunit alpha: ELE36_14610; acetyl-CoA carboxylase carboxyl transferase subunit beta: ELE36_14005; acetyl-CoA carboxylase biotin carboxyl carrier protein: ELE36_17890.
3-Hydroxypropionyl-CoA => Propenoyl-CoA. 3-Hydroxypropionyl-CoA <=> Propenoyl-CoA + H2O (R03045, EC 4.2.1.17). Catalysed by 3-hydroxyacyl-CoA dehydrogenase / enoyl-CoA hydratase / 3-hydroxybutyryl-CoA epimerase: ELE36_09280.
Crotonoyl-CoA <=> (S)-3-Hydroxybutanoyl-CoA. (S)-3-Hydroxybutanoyl-CoA <=> Crotonoyl-CoA + H2O (R03026, EC 4.2.1.150, 4.2.1.17). Catalysed by short-chain-enoyl-CoA hydratase: ELE36_11395; 3-hydroxyacyl-CoA dehydrogenase / enoyl-CoA hydratase / 3-hydroxybutyryl-CoA epimerase: ELE36_09280.
(S)-3-Hydroxybutanoyl-CoA <=> Acetoacetyl-CoA. (S)-3-Hydroxybutanoyl-CoA + NAD+ <=> Acetoacetyl-CoA + NADH + H+ (R01975, EC 1.1.1.35). Catalysed by 3-hydroxyacyl-CoA dehydrogenase / enoyl-CoA hydratase / 3-hydroxybutyryl-CoA epimerase: ELE36_09280; 3-hydroxyacyl-CoA dehydrogenase: ELE36_09865, ELE36_19580.
Acetoacetyl-CoA <=> Acetyl-CoA. 2 Acetyl-CoA <=> CoA + Acetoacetyl-CoA (R00238, EC 2.3.1.9). Catalysed by acetyl-CoA C-acetyltransferase: ELE36_01295, ELE36_08945, ELE36_19585.
Acetoacetyl-CoA <=> (R)-3-Hydroxybutanoyl-CoA. (R)-3-Hydroxybutanoyl-CoA + NADP+ <=> Acetoacetyl-CoA + NADPH + H+ (R01977, EC 1.1.1.36). Catalysed by acetoacetyl-CoA reductase: phbB (ELE36_08050), ELE36_12485.
Glycine => L-Serine. 5,10-Methylenetetrahydrofolate + Glycine + H2O <=> Tetrahydrofolate + L-Serine (R00945, EC 2.1.2.1). Catalysed by glycine hydroxymethyltransferase: ELE36_03560.
Acetate => Acetyl-CoA. ATP + Acetate + CoA <=> AMP + Diphosphate + Acetyl-CoA (R00235, EC 6.2.1.1). Catalysed by acetyl-CoA synthetase: acs (ELE36_00195).
10-Formyltetrahydrofolate => 5,10-Methenyltetrahydrofolate. 5,10-Methenyltetrahydrofolate + H2O <=> 10-Formyltetrahydrofolate + H+ (R01655, EC 3.5.4.9). Catalysed by methylenetetrahydrofolate dehydrogenase (NADP+) / methenyltetrahydrofolate cyclohydrolase: folD (ELE36_09930).
5,10-Methenyltetrahydrofolate => 5,10-Methylenetetrahydrofolate. 5,10-Methylenetetrahydrofolate + NADP+ <=> 5,10-Methenyltetrahydrofolate + NADPH (R01220, EC 1.5.1.5). Catalysed by methylenetetrahydrofolate dehydrogenase (NADP+) / methenyltetrahydrofolate cyclohydrolase: folD.
5,10-Methylenetetrahydrofolate => 5-Methyltetrahydrofolate. 5-Methyltetrahydrofolate + NAD+ <=> 5,10-Methylenetetrahydrofolate + NADH + H+ (R07168, EC 1.5.1.54). Catalysed by methylenetetrahydrofolate reductase (NADH): metF (ELE36_16925).
3-Oxopropanoate => Acetyl-CoA. 3-Oxopropanoate + CoA + NAD+ <=> Acetyl-CoA + CO2 + NADH + H+ (R00705, EC 1.2.1.18, 1.2.1.27). Catalysed by malonate-semialdehyde dehydrogenase (acetylating) / methylmalonate-semialdehyde dehydrogenase: ELE36_04670.
3-Oxopropanoate => Acetyl-CoA. 3-Oxopropanoate + CoA + NADP+ <=> Acetyl-CoA + CO2 + NADPH + H+ (R00706, EC 1.2.1.18). Catalysed by malonate-semialdehyde dehydrogenase (acetylating) / methylmalonate-semialdehyde dehydrogenase: ELE36_04670.
2-Dehydro-3-deoxy-D-gluconate => 2-Dehydro-3-deoxy-6-phospho-D-gluconate. ATP + 2-Dehydro-3-deoxy-D-gluconate <=> ADP + 2-Dehydro-3-deoxy-6-phospho-D-gluconate (R01541, EC 2.7.1.45). Catalysed by 2-dehydro-3-deoxygluconokinase: ELE36_02940.
(S)-Malate <=> Pyruvate + CO2. (S)-Malate + NADP+ <=> Pyruvate + CO2 + NADPH + H+ (R00216, EC 1.1.1.40). Catalysed by malate dehydrogenase (oxaloacetate-decarboxylating)(NADP+): ELE36_01765.
O-Acetyl-L-serine + Hydrogen sulfide => L-Cysteine. O-Acetyl-L-serine + Hydrogen sulfide <=> L-Cysteine + Acetate (R00897, EC 2.5.1.47). Catalysed by cysteine synthase: cysK (ELE36_06355).
D-Ribose 5-phosphate <=> 5-Phospho-alpha-D-ribose 1-diphosphate. ATP + D-Ribose 5-phosphate <=> AMP + 5-Phospho-alpha-D-ribose 1-diphosphate (R01049, EC 2.7.6.1). Catalysed by ribose-phosphate pyrophosphokinase: ELE36_15165.
Pyruvate => Acetyl-CoA. Pyruvate + CoA + NAD+ <=> Acetyl-CoA + CO2 + NADH + H+ (R00209, EC 1.2.1.104). Catalysed by pyruvate dehydrogenase E1 component: aceE (ELE36_01780); dihydrolipoyl dehydrogenase: lpdA; pyruvate dehydrogenase E2 component (dihydrolipoyllysine-residue acetyltransferase): ELE36_17775.
2-Oxoglutarate => Succinyl-CoA. 2-Oxoglutarate + CoA + NAD+ <=> Succinyl-CoA + CO2 + NADH + H+ (R08549, EC 1.2.1.105). Catalysed by 2-oxoglutarate dehydrogenase E1 component: ELE36_08910; dihydrolipoyl dehydrogenase: lpdA; 2-oxoglutarate dehydrogenase E2 component (dihydrolipoamide succinyltransferase): odhB.
alpha-D-Glucose 6-phosphate <=> beta-D-Fructose 6-phosphate (R02740, EC 5.3.1.9). Catalysed by glucose-6-phosphate isomerase: ELE36_13435.
L-Serine => Ammonia + Pyruvate. L-Serine <=> Pyruvate + Ammonia (R00220, EC 4.3.1.17, 4.3.1.19). Catalysed by L-serine dehydratase: ELE36_16270; threonine dehydratase: ilvA (ELE36_06150), ELE36_19410.
Formate => CO2. Formate + NAD+ <=> H+ + CO2 + NADH (R00519, EC 1.17.1.9). Catalysed by formate dehydrogenase major subunit: ELE36_09620; formate dehydrogenase iron-sulfur subunit: ELE36_09615; formate dehydrogenase subunit delta: ELE36_09630; formate dehydrogenase subunit gamma: ELE36_09610.
Formaldehyde => Formate. S-Formylglutathione + H2O <=> Formate + Glutathione (R00527, EC 3.1.2.12). Catalysed by S-formylglutathione hydrolase: fghA (ELE36_03420).
Formaldehyde => Formate. S-(Hydroxymethyl)glutathione + NAD+ <=> S-Formylglutathione + NADH + H+ (R06983, EC 1.1.1.284). Catalysed by S-(hydroxymethyl)glutathione dehydrogenase / alcohol dehydrogenase: ELE36_15215.

The pathway described above: Carbon metabolism - Pseudolysobacter antarcticus
KEGG pathway xbc01200
Class: Pathway map

Carbon metabolism is the most basic aspect of life. This map presents an overall view of central carbon metabolism, where the number of carbons is shown for each compound denoted by a circle, excluding a cofactor (CoA, CoM, THF, or THMPT) that is replaced by an asterisk. The map contains carbon utilization pathways of glycolysis (map00010), pentose phosphate pathway (map00030), and citrate cycle (map00020), and six known carbon fixation pathways (map00710 and map00720) as well as some pathways of methane metabolism (map00680). The six carbon fixation pathways are: (1) reductive pentose phosphate cycle (Calvin cycle) in plants and cyanobacteria that perform oxygenic photosynthesis, (2) reductive citrate cycle in photosynthetic green sulfur bacteria and some chemolithoautotrophs, (3) 3-hydroxypropionate bi-cycle in photosynthetic green nonsulfur bacteria, two variants of 4-hydroxybutyrate pathways in Crenarchaeota called (4) hydroxypropionate-hydroxybutyrate cycle and (5) dicarboxylate-hydroxybutyrate cycle, and (6) reductive acetyl-CoA pathway in methanogenic bacteria.

Modules complete in this genome:
Citrate cycle, first carbon oxidation, oxaloacetate => 2-oxoglutarate (M00010)
Citrate cycle, second carbon oxidation, 2-oxoglutarate => oxaloacetate (M00011)
Glyoxylate cycle (M00012)
Glycolysis, core module involving three-carbon compounds (M00002)
Pentose phosphate pathway (Pentose phosphate cycle) (M00004)
PRPP biosynthesis, ribose-5P => PRPP (M00005)
Pentose phosphate pathway, oxidative phase, glucose-6P => ribulose-5P (M00006)
Glycolysis (Embden-Meyerhof pathway), glucose => pyruvate (M00001)
Pentose phosphate pathway, non-oxidative phase, fructose-6P => ribose-5P (M00007)
Entner-Doudoroff pathway, glucose-6P => glyceraldehyde-3P + pyruvate (M00008)
Citrate cycle (TCA cycle, Krebs cycle) (M00009)
Glycine cleavage system (M00621)
CAM (Crassulacean acid metabolism), dark (M00168)
Pyruvate oxidation, pyruvate => acetyl-CoA (M00307)
Methylcitrate cycle (M00982)
